GCF_001422545 (apachecolab/GEM-Generation-Pipeline): Murein Biosynthesis
Organism: an organism or community that the file does not name
15 reactions and 13 genes.
The model file names no subsystems; reactions are grouped by the subsystem or pathway that their identifiers have in BiGG, VMH, KEGG or MetaCyc, so a group may be only a fragment of its pathway.

- 2 Undecaprenyl-diphospho-N-acetylmuramoyl-(N-acetylglucosamine)-L-ala-D-glu-meso-2,6-diaminopimeloyl-D-ala-D-ala [cytosol] => 2 H+ [cytosol] + Two linked disacharide pentapeptide murein units (uncrosslinked, middle of chain) [periplasm] + 2 Undecaprenyl diphosphate [cytosol]. Murein polymerizing transglycosylase, encoded by WP_056849032.1 or WP_056850059.1 or WP_056851006.1 or WP_056851700.1 or WP_056851703.1 or WP_056851796.1 or (WP_056850059.1 and WP_056851703.1) or (WP_056850059.1 and WP_056851796.1) or (WP_056851703.1 and WP_056851769.1) or (WP_056851769.1 and WP_056851796.1).
- Two linked disacharide pentapeptide murein units (uncrosslinked, middle of chain) => D-Alanine + Two disacharide linked murein units, pentapeptide crosslinked tetrapeptide (A2pm->D-ala) (middle of chain) in the periplasm. Murein crosslinking transpeptidase 1A:(A2pm->D-ala) (periplasm), encoded by WP_056851797.1.
- H2O + Two disacharide linked murein units, pentapeptide crosslinked tetrapeptide (A2pm->D-ala) (middle of chain) => D-Alanine + Two disacharide linked murein units, tetrapeptide corsslinked tetrapeptide (A2pm->D-ala) (middle of chain) in the periplasm. Murein D,D-carboxypeptidase (murein5px4p) (periplasm) (EC 3.4.16.4), encoded by WP_056848368.1 or WP_056848471.1 or WP_056851650.1.
- H2O + Two disacharide linked murein units, pentapeptide crosslinked tetrapeptide (A2pm->D-ala) (middle of chain) => D-Alanyl-D-alanine + Two disacharide linked murein units, tripeptide crosslinked tetrapeptide (A2pm->D-ala) (middle of chain) in the periplasm. Murein L,D-carboxypeptidase (murein5px4p) (periplasm) (EC 3.4.17.13), encoded by WP_056849585.1.
- Two linked disacharide pentapeptide murein units (uncrosslinked, middle of chain) => D-Alanyl-D-alanine + Two disacharide linked murein units, pentapeptide corsslinked tripeptide (A2pm->A2pm) (middle of chain) in the periplasm. Murein crosslinking transpeptidase 1B:(A2pm->A2pm) (periplasm), encoded by WP_056849585.1 or WP_056851797.1.
- H2O + Two disacharide linked murein units, pentapeptide corsslinked tripeptide (A2pm->A2pm) (middle of chain) => D-Alanyl-D-alanine + Two disacharide linked murein units, tripeptide crosslinked tripeptide (A2pm->A2pm) (middle of chain) in the periplasm. Murein L,D-carboxypeptidase (murein5px3p) (periplasm) (EC 3.4.17.13), encoded by WP_056849585.1.
- H2O + Two linked disacharide pentapeptide murein units (uncrosslinked, middle of chain) => D-Alanine + Two linked disacharide pentapeptide and tetrapeptide murein units (uncrosslinked, middle of chain) in the periplasm. Murein D,D-carboxypeptidase (murein5p5p) (periplasm) (EC 3.4.16.4), encoded by WP_056848368.1 or WP_056848471.1 or WP_056851650.1.
- H2O + Two linked disacharide pentapeptide and tetrapeptide murein units (uncrosslinked, middle of chain) => D-Alanine + Two linked disacharide tetrapeptide murein units (uncrosslinked, middle of chain) in the periplasm. Murein D,D-carboxypeptidase (murein5p4p) (periplasm) (EC 3.4.16.4), encoded by WP_056848368.1 or WP_056848471.1 or WP_056851650.1.
- H2O + Two linked disacharide tetrapeptide murein units (uncrosslinked, middle of chain) => D-Alanine + Two linked disacharide tetrapeptide and tripeptide murein units (uncrosslinked, middle of chain) in the periplasm. Murein L,D-carboxypeptidase (murein4p4p) (periplasm) (EC 3.4.17.13), encoded by WP_056849585.1.
- H2O + Two linked disacharide tetrapeptide and tripeptide murein units (uncrosslinked, middle of chain) => D-Alanine + Two linked disacharide tripeptide murein units (uncrosslinked, middle of chain) in the periplasm. Murein L,D-carboxypeptidase (murein4p3p) (periplasm) (EC 3.4.17.13), encoded by WP_056849585.1.
- H2O + Two linked disacharide pentapeptide murein units (uncrosslinked, middle of chain) => D-Alanyl-D-alanine + Two linked disacharide pentapeptide and tripeptide murein units (uncrosslinked, middle of chain) in the periplasm. Murein L,D-carboxypeptidase (murein5p5p) (periplasm) (EC 3.4.17.13), encoded by WP_056849585.1.
- H2O + Two linked disacharide pentapeptide and tripeptide murein units (uncrosslinked, middle of chain) => D-Alanine + Two linked disacharide tetrapeptide and tripeptide murein units (uncrosslinked, middle of chain) in the periplasm. Murein D,D-carboxypeptidase (murein5p3p) (periplasm) (EC 3.4.16.4), encoded by WP_056848368.1 or WP_056848471.1 or WP_056851650.1.
- Two linked disacharide pentapeptide murein units (uncrosslinked, middle of chain) [periplasm] + Undecaprenyl-diphospho-N-acetylmuramoyl-(N-acetylglucosamine)-L-ala-D-glu-meso-2,6-diaminopimeloyl-D-ala-D-ala [cytosol] => H+ [cytosol] + Three linked disacharide pentapeptide murein units (uncrosslinked, middle of chain) [periplasm] + Undecaprenyl diphosphate [cytosol]. Murein polymerizing transglycosylase 2 (three linked units), encoded by WP_056850059.1 or WP_056850552.1 or WP_056851703.1 or WP_056851796.1 or (WP_056850059.1 and WP_056851703.1) or (WP_056850059.1 and WP_056851796.1) or (WP_056851703.1 and WP_056851769.1) or (WP_056851769.1 and WP_056851796.1).
- Three linked disacharide pentapeptide murein units (uncrosslinked, middle of chain) => 2 D-Alanine + Three disacharide linked murein units (pentapeptide crosslinked tetrapeptide (A2pm->D-ala) tetrapeptide corsslinked tetrapeptide (A2pm->D-ala)) (middle of chain) in the periplasm. Murein crosslinking transpeptidase 1A:(A2pm->D-ala) (periplasm), encoded by WP_056851797.1.
- H2O + Three disacharide linked murein units (pentapeptide crosslinked tetrapeptide (A2pm->D-ala) tetrapeptide corsslinked tetrapeptide (A2pm->D-ala)) (middle of chain) => D-Alanine + Three disacharide linked murein units (tetrapeptide crosslinked tetrapeptide (A2pm->D-ala) & tetrapeptide corsslinked tetrapeptide (A2pm->D-ala)) (middle of chain) in the periplasm. Murein D,D-carboxypeptidase (murein5px4px4p) (periplasm) (EC 3.4.16.4), encoded by WP_056848368.1 or WP_056848471.1 or WP_056851650.1.